Pathway: Biosynthesis of cofactors - Defluviicoccus sp. SSA4 (part 1 of 2)
KEGG pathway dex01240
Organism: Defluviicoccus sp. SSA4 (Prokaryotes > Bacteria > Alphaproteobacteria > Defluviicoccus)
Genes are placed on KEGG's reference pathway by orthology. The organism may not use every step.
Class: Pathway map

Pyrimidine ribonucleotide biosynthesis, UMP => UDP/UTP,CDP/CTP (module M00052, complete in this genome):
1. UMP <=> UDP. ATP + UMP <=> ADP + UDP (R00158, EC 2.7.4.22). Catalysed by uridylate kinase: HWD60_08715.
2. UDP <=> UTP. ATP + UDP <=> ADP + UTP (R00156, EC 2.7.4.6). Catalysed by nucleoside-diphosphate kinase: ndk (HWD60_10975).
3. UTP => CTP. ATP + UTP + Ammonia <=> ADP + Orthophosphate + CTP (R00571, EC 6.3.4.2). Catalysed by CTP synthase: HWD60_09365. Alternatively: ATP + UTP + L-Glutamine + H2O <=> ADP + Orthophosphate + CTP + L-Glutamate (R00573, EC 6.3.4.2). Catalysed by CTP synthase: HWD60_09365.
4. CTP <=> CDP. ATP + CDP <=> ADP + CTP (R00570, EC 2.7.4.6). Catalysed by nucleoside-diphosphate kinase: ndk.

Pantothenate biosynthesis, valine/L-aspartate => pantothenate (module M00119, complete in this genome):
1. L-Valine <=> 3-Methyl-2-oxobutanoic acid. L-Valine + 2-Oxoglutarate <=> 3-Methyl-2-oxobutanoic acid + L-Glutamate (R01214, EC 2.6.1.42). Catalysed by branched-chain amino acid aminotransferase: HWD60_16915.
2. 3-Methyl-2-oxobutanoic acid => 2-Dehydropantoate. 5,10-Methylenetetrahydrofolate + 3-Methyl-2-oxobutanoic acid + H2O <=> Tetrahydrofolate + 2-Dehydropantoate (R01226, EC 2.1.2.11). Catalysed by 3-methyl-2-oxobutanoate hydroxymethyltransferase: panB (HWD60_11720).
3. 2-Dehydropantoate => (R)-Pantoate. (R)-Pantoate + NADP+ <=> 2-Dehydropantoate + NADPH + H+ (R02472, EC 1.1.1.169). Catalysed by 2-dehydropantoate 2-reductase: panE (HWD60_05710).
4. New starting compound: L-Aspartate => beta-Alanine. L-Aspartate <=> beta-Alanine + CO2 (R00489, EC 4.1.1.11). Catalysed by aspartate 1-decarboxylase: HWD60_16015.
5. (R)-Pantoate + beta-Alanine => Pantothenate. ATP + (R)-Pantoate + beta-Alanine <=> AMP + Diphosphate + Pantothenate (R02473, EC 6.3.2.1). Catalysed by pantoate--beta-alanine ligase: HWD60_11725.

Coenzyme A biosynthesis, pantothenate => CoA (module M00120, complete in this genome):
1. Pantothenate => D-4'-Phosphopantothenate. ATP + Pantothenate <=> ADP + D-4'-Phosphopantothenate (R03018, EC 2.7.1.33). Catalysed by type III pantothenate kinase: HWD60_09665.
2. D-4'-Phosphopantothenate => (R)-4'-Phosphopantothenoyl-L-cysteine. CTP + D-4'-Phosphopantothenate + L-Cysteine <=> CMP + Diphosphate + (R)-4'-Phosphopantothenoyl-L-cysteine (R04231, EC 6.3.2.5). Catalysed by phosphopantothenoylcysteine decarboxylase / phosphopantothenate---cysteine ligase: coaBC (HWD60_13870).
3. (R)-4'-Phosphopantothenoyl-L-cysteine => Pantetheine 4'-phosphate. (R)-4'-Phosphopantothenoyl-L-cysteine <=> Pantetheine 4'-phosphate + CO2 (R03269, EC 4.1.1.36). Catalysed by phosphopantothenoylcysteine decarboxylase / phosphopantothenate---cysteine ligase: coaBC.
4. Pantetheine 4'-phosphate => Dephospho-CoA. ATP + Pantetheine 4'-phosphate <=> Diphosphate + Dephospho-CoA (R03035, EC 2.7.7.3). Catalysed by pantetheine-phosphate adenylyltransferase: coaD (HWD60_00770).
5. Dephospho-CoA => CoA. ATP + Dephospho-CoA <=> ADP + CoA (R00130, EC 2.7.1.24). Catalysed by dephospho-CoA kinase: coaE (HWD60_17920).

Lipoic acid biosynthesis, plants and bacteria, octanoyl-ACP => dihydrolipoyl-E2/H (module M00881, complete in this genome):
1. Octanoyl-[acp] => [Lipoyl-carrier protein E2]-N6-octanoyl-L-lysine. Octanoyl-[acp] + Lipoyl-carrier protein E2 <=> [Lipoyl-carrier protein E2]-N6-octanoyl-L-lysine + Acyl-carrier protein (R12427, EC 2.3.1.181). Catalysed by lipoyl(octanoyl) transferase: lipB (HWD60_13720).
2. [Lipoyl-carrier protein E2]-N6-octanoyl-L-lysine => Enzyme N6-(dihydrolipoyl)lysine. [Lipoyl-carrier protein E2]-N6-octanoyl-L-lysine + [Fe-S] cluster scaffold protein carrying a [4Fe-4S]2+ cluster + 2 S-Adenosyl-L-methionine + 2 Reduced [2Fe-2S] ferredoxin + 8 H+ <=> Enzyme N6-(dihydrolipoyl)lysine + [Fe-S] cluster scaffold protein + 2 Hydrogen sulfide + 4 Fe2+ + 2 L-Methionine + 2 5'-Deoxyadenosine + 2 Oxidized [2Fe-2S] ferredoxin (R12423, EC 2.8.1.8). Catalysed by lipoyl synthase: lipA (HWD60_10665).
3. From the substrate of step 1: Octanoyl-[acp] => [Glycine cleavage system H]-N6-octanoyl-L-lysine. Octanoyl-[acp] + Glycine cleavage system H <=> [Glycine cleavage system H]-N6-octanoyl-L-lysine + Acyl-carrier protein (R12428, EC 2.3.1.181). Catalysed by lipoyl(octanoyl) transferase: lipB.
4. [Glycine cleavage system H]-N6-octanoyl-L-lysine => Dihydrolipoylprotein. [Glycine cleavage system H]-N6-octanoyl-L-lysine + [Fe-S] cluster scaffold protein carrying a [4Fe-4S]2+ cluster + 2 S-Adenosyl-L-methionine + 2 Reduced [2Fe-2S] ferredoxin + 8 H+ <=> Dihydrolipoylprotein + [Fe-S] cluster scaffold protein + 2 Hydrogen sulfide + 4 Fe2+ + 2 L-Methionine + 2 5'-Deoxyadenosine + 2 Oxidized [2Fe-2S] ferredoxin (R12424, EC 2.8.1.8). Catalysed by lipoyl synthase: lipA.

Glutathione biosynthesis, glutamate => glutathione (module M00118, complete in this genome):
1. L-Glutamate => gamma-L-Glutamyl-L-cysteine. ATP + L-Glutamate + L-Cysteine <=> ADP + Orthophosphate + gamma-L-Glutamyl-L-cysteine (R00894, EC 6.3.2.2). Catalysed by glutamate---cysteine ligase: HWD60_10615.
2. gamma-L-Glutamyl-L-cysteine => Glutathione. ATP + gamma-L-Glutamyl-L-cysteine + Glycine <=> ADP + Orthophosphate + Glutathione (R00497, EC 6.3.2.3). Catalysed by glutathione synthase: gshB (HWD60_16450).

Heme biosynthesis, plants and bacteria, glutamate => heme (module M00121, partly present):
1. L-Glutamate => L-Glutamyl-tRNA(Glu). tRNA(Glu) + L-Glutamate + ATP <=> L-Glutamyl-tRNA(Glu) + Diphosphate + AMP (R05578, EC 6.1.1.17). Catalysed by glutamyl-tRNA synthetase: HWD60_08660.
2. L-Glutamyl-tRNA(Glu) => (S)-4-Amino-5-oxopentanoate. L-Glutamyl-tRNA(Glu) + NADPH + H+ <=> (S)-4-Amino-5-oxopentanoate + tRNA(Glu) + NADP+ (R04109, EC 1.2.1.70). Catalysed by glutamyl-tRNA reductase: HWD60_18230.
3. (S)-4-Amino-5-oxopentanoate => 5-Aminolevulinate. Reaction R02272. No gene is listed for this step.
4. 5-Aminolevulinate => Porphobilinogen. 2 5-Aminolevulinate <=> Porphobilinogen + 2 H2O (R00036, EC 4.2.1.24). Catalysed by porphobilinogen synthase: hemB (HWD60_12330).
5. Porphobilinogen => Hydroxymethylbilane. 4 Porphobilinogen + H2O <=> Hydroxymethylbilane + 4 Ammonia (R00084, EC 2.5.1.61). Catalysed by hydroxymethylbilane synthase: hemC (HWD60_14640).
6. Hydroxymethylbilane => Uroporphyrinogen III. Hydroxymethylbilane <=> Uroporphyrinogen III + H2O (R03165, EC 4.2.1.75). Catalysed by uroporphyrinogen-III synthase: HWD60_14635.
7. Uroporphyrinogen III => Coproporphyrinogen III. Uroporphyrinogen III <=> Coproporphyrinogen III + 4 CO2 (R03197, EC 4.1.1.37). Catalysed by uroporphyrinogen decarboxylase: HWD60_17905.
8. Coproporphyrinogen III => Protoporphyrinogen IX. Coproporphyrinogen III + Oxygen <=> Protoporphyrinogen IX + 2 CO2 + 2 H2O (R03220, EC 1.3.3.3). Catalysed by coproporphyrinogen III oxidase: hemF (HWD60_16495). Alternatively: Coproporphyrinogen III + 2 S-Adenosyl-L-methionine <=> Protoporphyrinogen IX + 2 CO2 + 2 L-Methionine + 2 5'-Deoxyadenosine (R06895, EC 1.3.98.3). Catalysed by oxygen-independent coproporphyrinogen III oxidase: hemN (HWD60_09815).
9. Protoporphyrinogen IX => Protoporphyrin. Protoporphyrinogen IX + 3 Acceptor <=> Protoporphyrin + 3 Reduced acceptor (R12605, EC 1.3.99.-). Catalysed by protoporphyrinogen IX oxidase: hemJ (HWD60_17895).
10. Protoporphyrin => Heme. Protoporphyrin + Fe2+ <=> Heme + 2 H+ (R00310, EC 4.98.1.1). Catalysed by protoporphyrin/coproporphyrin ferrochelatase: hemH (HWD60_17900).

Cobalamin biosynthesis, cobyrinate a,c-diamide => cobalamin (module M00122, partly present):
1. Cob(II)yrinate a,c diamide => Adenosyl cobyrinate a,c diamide. 2 ATP + 2 Cob(II)yrinate a,c diamide + [Reduced NADPH---hemoprotein reductase] <=> 2 Triphosphate + 2 Adenosyl cobyrinate a,c diamide + [Oxidized NADPH---hemoprotein reductase] (R12184, EC 2.5.1.17). Catalysed by cob(I)alamin adenosyltransferase: HWD60_01585; cob(I)alamin adenosyltransferase: cobO (HWD60_18565).
2. Adenosyl cobyrinate a,c diamide => Adenosyl cobyrinate hexaamide. Adenosyl cobyrinate a,c diamide + 4 L-Glutamine + 4 ATP + 4 H2O <=> Adenosyl cobyrinate hexaamide + 4 L-Glutamate + 4 Orthophosphate + 4 ADP (R05225, EC 6.3.5.10). Catalysed by adenosylcobyric acid synthase: HWD60_18550.
3. Adenosyl cobyrinate hexaamide => Adenosyl cobinamide. ATP + Adenosyl cobyrinate hexaamide + (R)-1-Aminopropan-2-ol <=> ADP + Orthophosphate + Adenosyl cobinamide (R07302, EC 6.3.1.10). Catalysed by cobalamin biosynthesis protein CobC: HWD60_19320; adenosylcobinamide-phosphate synthase: cobD (HWD60_13690).
4. Adenosyl cobinamide => Adenosyl cobinamide phosphate. Adenosyl cobinamide + ATP <=> Adenosyl cobinamide phosphate + ADP (R05221, EC 2.7.1.156). Catalysed by adenosylcobinamide kinase / adenosylcobinamide-phosphate guanylyltransferase: cobU (HWD60_18585). Alternatively: Adenosyl cobinamide + GTP <=> Adenosyl cobinamide phosphate + GDP (R06558, EC 2.7.1.156). Catalysed by adenosylcobinamide kinase / adenosylcobinamide-phosphate guanylyltransferase: cobU.
Alternative to steps 3-4: Adenosyl cobyrinate hexaamide => Adenosyl cobinamide phosphate. Adenosyl cobyrinate hexaamide + D-1-Aminopropan-2-ol O-phosphate + ATP <=> Adenosyl cobinamide phosphate + ADP + Orthophosphate (R06529, EC 6.3.1.10). Catalysed by cobalamin biosynthesis protein CobC: HWD60_19320; adenosylcobinamide-phosphate synthase: cobD.
5. Adenosyl cobinamide phosphate => Adenosine-GDP-cobinamide. Adenosyl cobinamide phosphate + GTP <=> Adenosine-GDP-cobinamide + Diphosphate (R05222, EC 2.7.7.62). Catalysed by adenosylcobinamide kinase / adenosylcobinamide-phosphate guanylyltransferase: cobU.
6. New starting compound: Dimethylbenzimidazole => N1-(5-Phospho-alpha-D-ribosyl)-5,6-dimethylbenzimidazole. Nicotinate D-ribonucleotide + Dimethylbenzimidazole <=> Nicotinate + N1-(5-Phospho-alpha-D-ribosyl)-5,6-dimethylbenzimidazole + H+ (R04148, EC 2.4.2.21). Catalysed by nicotinate-nucleotide--dimethylbenzimidazole phosphoribosyltransferase: cobT (HWD60_11655).
7. N1-(5-Phospho-alpha-D-ribosyl)-5,6-dimethylbenzimidazole => alpha-Ribazole. Reaction R04594. No gene is listed for this step.
8. Adenosine-GDP-cobinamide + alpha-Ribazole => Cobamide coenzyme. Cobamide coenzyme + GMP <=> Adenosine-GDP-cobinamide + alpha-Ribazole (R05223, EC 2.7.8.26). Catalysed by adenosylcobinamide-GDP ribazoletransferase: cobS (HWD60_11660).

Pimeloyl-ACP biosynthesis, BioC-BioH pathway, malonyl-ACP => pimeloyl-ACP (module M00572, partly present):
1. Malonyl-[acyl-carrier protein] => Malonyl-[acp] methyl ester. Reaction R09543. No gene is listed for this step.
2. Malonyl-[acp] methyl ester => 3-Ketoglutaryl-[acp] methyl ester. Malonyl-[acp] methyl ester + Malonyl-[acyl-carrier protein] <=> 3-Ketoglutaryl-[acp] methyl ester + CO2 + Acyl-carrier protein (R10115, EC 2.3.1.179, 2.3.1.41). Catalysed by 3-oxoacyl-[acyl-carrier-protein] synthase I: HWD60_02110; 3-oxoacyl-[acyl-carrier-protein] synthase II: HWD60_02120, fabF (HWD60_12705).
3. 3-Ketoglutaryl-[acp] methyl ester => 3-Hydroxyglutaryl-[acp] methyl ester. 3-Ketoglutaryl-[acp] methyl ester + NADPH + H+ <=> 3-Hydroxyglutaryl-[acp] methyl ester + NADP+ (R10116, EC 1.1.1.100). Catalysed by 3-oxoacyl-[acyl-carrier protein] reductase: fabG (HWD60_02115), HWD60_05625, HWD60_11335.
4. 3-Hydroxyglutaryl-[acp] methyl ester => Enoylglutaryl-[acp] methyl ester. 3-Hydroxyglutaryl-[acp] methyl ester <=> Enoylglutaryl-[acp] methyl ester + H2O (R10117, EC 4.2.1.59). Catalysed by 3-hydroxyacyl-[acyl-carrier-protein] dehydratase: fabZ (HWD60_08670).
5. Enoylglutaryl-[acp] methyl ester => Glutaryl-[acp] methyl ester. Enoylglutaryl-[acp] methyl ester + NADPH + H+ <=> Glutaryl-[acp] methyl ester + NADP+ (R10118, EC 1.3.1.10). Catalysed by enoyl-[acyl-carrier protein] reductase I: fabI (HWD60_10900), fabI (HWD60_12495).
6. Glutaryl-[acp] methyl ester => 3-Ketopimeloyl-[acp] methyl ester. Glutaryl-[acp] methyl ester + Malonyl-[acyl-carrier protein] <=> 3-Ketopimeloyl-[acp] methyl ester + CO2 + Acyl-carrier protein (R10119, EC 2.3.1.179, 2.3.1.41). Catalysed by 3-oxoacyl-[acyl-carrier-protein] synthase I: HWD60_02110; 3-oxoacyl-[acyl-carrier-protein] synthase II: HWD60_02120, fabF.
7. 3-Ketopimeloyl-[acp] methyl ester => 3-Hydroxypimeloyl-[acp] methyl ester. 3-Ketopimeloyl-[acp] methyl ester + NADPH + H+ <=> 3-Hydroxypimeloyl-[acp] methyl ester + NADP+ (R10120, EC 1.1.1.100). Catalysed by 3-oxoacyl-[acyl-carrier protein] reductase: fabG, HWD60_05625, HWD60_11335.
8. 3-Hydroxypimeloyl-[acp] methyl ester => Enoylpimeloyl-[acp] methyl ester. 3-Hydroxypimeloyl-[acp] methyl ester <=> Enoylpimeloyl-[acp] methyl ester + H2O (R10121, EC 4.2.1.59). Catalysed by 3-hydroxyacyl-[acyl-carrier-protein] dehydratase: fabZ.
9. Enoylpimeloyl-[acp] methyl ester => Pimeloyl-[acyl-carrier protein] methyl ester. Enoylpimeloyl-[acp] methyl ester + NADPH + H+ <=> Pimeloyl-[acyl-carrier protein] methyl ester + NADP+ (R10122, EC 1.3.1.10). Catalysed by enoyl-[acyl-carrier protein] reductase I: fabI.
10. Pimeloyl-[acyl-carrier protein] methyl ester => Pimeloyl-[acyl-carrier protein]. Reaction R09725. No gene is listed for this step.

Siroheme biosynthesis, glutamyl-tRNA => siroheme (module M00846, partly present):
1. L-Glutamyl-tRNA(Glu) => (S)-4-Amino-5-oxopentanoate. Reaction R04109 (HWD60_18230), as in step 2 of module M00121.
2. (S)-4-Amino-5-oxopentanoate => 5-Aminolevulinate. Reaction R02272. No gene is listed for this step.
3. 5-Aminolevulinate => Porphobilinogen. Reaction R00036 (hemB), as in step 4 of module M00121.
4. Porphobilinogen => Hydroxymethylbilane. Reaction R00084 (hemC), as in step 5 of module M00121.
5. Hydroxymethylbilane => Uroporphyrinogen III. Reaction R03165 (HWD60_14635), as in step 6 of module M00121.
6. Uroporphyrinogen III => Precorrin 2. 2 S-Adenosyl-L-methionine + Uroporphyrinogen III <=> 2 S-Adenosyl-L-homocysteine + Precorrin 2 (R03194, EC 2.1.1.107). Catalysed by uroporphyrin-III C-methyltransferase / precorrin-2 dehydrogenase / sirohydrochlorin ferrochelatase: cobA (HWD60_17160); uroporphyrin-III C-methyltransferase: cobA (HWD60_08450).
7. Precorrin 2 => Sirohydrochlorin. Precorrin 2 + NAD+ <=> Sirohydrochlorin + NADH + H+ (R03947, EC 1.3.1.76). Catalysed by uroporphyrin-III C-methyltransferase / precorrin-2 dehydrogenase / sirohydrochlorin ferrochelatase: cobA.
8. Sirohydrochlorin => Siroheme. Siroheme + 2 H+ <=> Fe2+ + Sirohydrochlorin (R02864, EC 4.99.1.4). Catalysed by uroporphyrin-III C-methyltransferase / precorrin-2 dehydrogenase / sirohydrochlorin ferrochelatase: cobA.

Cobalamin biosynthesis, aerobic, uroporphyrinogen III => precorrin 2 => cobyrinate a,c-diamide (module M00925, partly present):
1. Uroporphyrinogen III => Precorrin 2. Reaction R03194 (cobA), as in step 6 of module M00846.
2. Precorrin 2 => Precorrin 3A. Reaction R03948. No gene is listed for this step.
3. Precorrin 3A => Precorrin 3B. Reaction R05217. No gene is listed for this step.
4. Precorrin 3B => Precorrin 4. Reaction R05180. No gene is listed for this step.
5. Precorrin 4 => Precorrin 5. S-Adenosyl-L-methionine + Precorrin 4 <=> S-Adenosyl-L-homocysteine + Precorrin 5 (R05181, EC 2.1.1.133). Catalysed by precorrin-4/cobalt-precorrin-4 C11-methyltransferase: cobM (HWD60_13360).
6. Precorrin 5 => Precorrin 6X. Reaction R05219. No gene is listed for this step.
7. Precorrin 6X => Precorrin 6Y. Reaction R05150. No gene is listed for this step.
8. Precorrin 6Y => Precorrin 8X. 2 S-Adenosyl-L-methionine + Precorrin 6Y <=> 2 S-Adenosyl-L-homocysteine + Precorrin 8X + CO2 (R05149, EC 2.1.1.132). Catalysed by precorrin-6B C5,15-methyltransferase / cobalt-precorrin-6B C5,C15-methyltransferase: cbiE (HWD60_13370).
9. Precorrin 8X <=> Hydrogenobyrinate (R05177, EC 5.4.99.61). Catalysed by precorrin-8X/cobalt-precorrin-8 methylmutase: HWD60_13375.
10. Hydrogenobyrinate => Hydrogenobyrinate a,c diamide. Hydrogenobyrinate + 2 L-Glutamine + 2 ATP + 2 H2O <=> Hydrogenobyrinate a,c diamide + 2 Orthophosphate + 2 L-Glutamate + 2 ADP (R05224, EC 6.3.5.9). Catalysed by cobyrinic acid a,c-diamide synthase: HWD60_20020.
11. Hydrogenobyrinate a,c diamide => Cob(II)yrinate a,c diamide. Hydrogenobyrinate a,c diamide + Cobalt ion + ATP + H2O <=> Cob(II)yrinate a,c diamide + Orthophosphate + ADP + H+ (R05227, EC 6.6.1.2). Catalysed by cobaltochelatase CobN: cobN (HWD60_18575); cobaltochelatase CobS: cobS (HWD60_03725); cobaltochelatase CobT: cobT (HWD60_03730).

Thiamine biosynthesis, prokaryotes, AIR (+ DXP/tyrosine) => TMP/TPP (module M00127, partly present):
1. Sulfur-carrier protein => Adenylyl-[sulfur-carrier protein]. Reaction R07459. No gene is listed for this step.
2. Adenylyl-[sulfur-carrier protein] => Thiocarboxy-[sulfur-carrier protein]. Reaction R07461. No gene is listed for this step.
3. New starting compound: L-Tyrosine => Iminoglycine. Reaction R10246. No gene is listed for this step.
4. 1-Deoxy-D-xylulose 5-phosphate + Iminoglycine + Thiocarboxy-[sulfur-carrier protein] => 2-[(2R,5Z)-2-Carboxy-4-methylthiazol-5(2H)-ylidene]ethyl phosphate. 1-Deoxy-D-xylulose 5-phosphate + Iminoglycine + Thiocarboxy-[sulfur-carrier protein] <=> 2-[(2R,5Z)-2-Carboxy-4-methylthiazol-5(2H)-ylidene]ethyl phosphate + Sulfur-carrier protein + 2 H2O (R10247, EC 2.8.1.10). Catalysed by thiazole synthase: thiS (HWD60_06445).
5. 2-[(2R,5Z)-2-Carboxy-4-methylthiazol-5(2H)-ylidene]ethyl phosphate => 2-(2-Carboxy-4-methylthiazol-5-yl)ethyl phosphate. Reaction R09977. No gene is listed for this step.
6. New starting compound: Aminoimidazole ribotide => 4-Amino-2-methyl-5-(phosphooxymethyl)pyrimidine. Aminoimidazole ribotide + S-Adenosyl-L-methionine <=> 4-Amino-2-methyl-5-(phosphooxymethyl)pyrimidine + 5'-Deoxyadenosine + L-Methionine + Formate + CO (R03472, EC 4.1.99.17). Catalysed by phosphomethylpyrimidine synthase: thiC (HWD60_19480).
7. 4-Amino-2-methyl-5-(phosphooxymethyl)pyrimidine => 4-Amino-5-hydroxymethyl-2-methylpyrimidine diphosphate. ATP + 4-Amino-2-methyl-5-(phosphooxymethyl)pyrimidine <=> ADP + 4-Amino-5-hydroxymethyl-2-methylpyrimidine diphosphate (R04509, EC 2.7.4.7). Catalysed by hydroxymethylpyrimidine/phosphomethylpyrimidine kinase: thiD (HWD60_08810).
8. 4-Amino-5-hydroxymethyl-2-methylpyrimidine diphosphate + 2-(2-Carboxy-4-methylthiazol-5-yl)ethyl phosphate => Thiamin monophosphate. 4-Amino-5-hydroxymethyl-2-methylpyrimidine diphosphate + 2-(2-Carboxy-4-methylthiazol-5-yl)ethyl phosphate <=> Thiamin monophosphate + Diphosphate + CO2 (R10712, EC 2.5.1.3). Catalysed by thiamine-phosphate pyrophosphorylase: thiE (HWD60_11770), HWD60_17795.
9. Thiamin monophosphate => Thiamin diphosphate. ATP + Thiamin monophosphate <=> ADP + Thiamin diphosphate (R00617, EC 2.7.4.16). Catalysed by thiamine-monophosphate kinase: thiL (HWD60_14435).

Ubiquinone biosynthesis, prokaryotes, chorismate (+ polyprenyl-PP) => ubiquinol (module M00117, partly present):
1. Chorismate <=> 4-Hydroxybenzoate. Reaction R01302. No gene is listed for this step.
2. 4-Hydroxybenzoate + all-trans-Polyprenyl diphosphate => 4-Hydroxy-3-polyprenylbenzoate. all-trans-Polyprenyl diphosphate + 4-Hydroxybenzoate <=> 4-Hydroxy-3-polyprenylbenzoate + Diphosphate (R05000, EC 2.5.1.39). Catalysed by 4-hydroxybenzoate polyprenyltransferase: HWD60_10605.
3. 4-Hydroxy-3-polyprenylbenzoate => 2-Polyprenylphenol. 2-Polyprenylphenol + CO2 <=> 4-Hydroxy-3-polyprenylbenzoate (R04985, EC 4.1.1.98). Catalysed by 4-hydroxy-3-polyprenylbenzoate decarboxylase: HWD60_18670; flavin prenyltransferase: HWD60_16675.
4. 2-Polyprenylphenol => 2-Polyprenyl-6-hydroxyphenol. Reaction R08768. No gene is listed for this step.
5. 2-Polyprenyl-6-hydroxyphenol => 2-Polyprenyl-6-methoxyphenol. Reaction R08769. No gene is listed for this step.
6. 2-Polyprenyl-6-methoxyphenol => 2-Methoxy-6-all-trans-polyprenyl-1,4-benzoquinol. 2-Polyprenyl-6-methoxyphenol + Oxygen <=> 2-Methoxy-6-all-trans-polyprenyl-1,4-benzoquinol + H2O (R12658, EC 1.14.13.-). Catalysed by 2-octaprenyl-6-methoxyphenol hydroxylase: HWD60_17740.
